# Fatty acid metabolism - Marinobacter salarius
KEGG pathway msr01212
Organism: Marinobacter salarius (Prokaryotes > Bacteria > other Gammaproteobacteria > Marinobacter)
Derived from the reference map by orthology, which does not show that the pathway is active here.
Class: Pathway map

## beta-Oxidation (module M00087, complete in this genome)
(1) Palmitoyl-CoA => trans-Hexadec-2-enoyl-CoA. Palmitoyl-CoA + FAD <=> trans-Hexadec-2-enoyl-CoA + FADH2 (R01279, EC 1.3.8.7, 1.3.8.8, 1.3.99.-). Catalysed by acyl-CoA dehydrogenase: AU15_02635, AU15_15980, AU15_19525, AU15_20505; long-chain-acyl-CoA dehydrogenase: AU15_08575, AU15_13745; acyl-CoA dehydrogenase: AU15_05610.
(2) trans-Hexadec-2-enoyl-CoA <=> (S)-3-Hydroxyhexadecanoyl-CoA. (S)-3-Hydroxyhexadecanoyl-CoA <=> trans-Hexadec-2-enoyl-CoA + H2O (R04738, EC 4.2.1.17). Catalysed by enoyl-CoA hydratase: AU15_21970.
(3) (S)-3-Hydroxyhexadecanoyl-CoA <=> 3-Oxopalmitoyl-CoA. (S)-3-Hydroxyhexadecanoyl-CoA + NAD+ <=> 3-Oxopalmitoyl-CoA + NADH + H+ (R04737, EC 1.1.1.35). Catalysed by 3-hydroxyacyl-CoA dehydrogenase: AU15_05525.
(4) 3-Oxopalmitoyl-CoA <=> Tetradecanoyl-CoA + Acetyl-CoA. Tetradecanoyl-CoA + Acetyl-CoA <=> CoA + 3-Oxopalmitoyl-CoA (R03991, EC 2.3.1.16). Catalysed by acetyl-CoA acyltransferase: fadA (AU15_07045).
(5) Tetradecanoyl-CoA => trans-Tetradec-2-enoyl-CoA. Tetradecanoyl-CoA + FAD <=> trans-Tetradec-2-enoyl-CoA + FADH2 (R03990, EC 1.3.8.7, 1.3.8.8, 1.3.99.-). Catalysed by acyl-CoA dehydrogenase: AU15_02635, AU15_15980, AU15_19525, AU15_20505; long-chain-acyl-CoA dehydrogenase: AU15_08575, AU15_13745; acyl-CoA dehydrogenase: AU15_05610.
(6) trans-Tetradec-2-enoyl-CoA <=> (S)-3-Hydroxytetradecanoyl-CoA. (S)-3-Hydroxytetradecanoyl-CoA <=> trans-Tetradec-2-enoyl-CoA + H2O (R04740, EC 4.2.1.17). Catalysed by enoyl-CoA hydratase: AU15_21970.
(7) (S)-3-Hydroxytetradecanoyl-CoA <=> 3-Oxotetradecanoyl-CoA. (S)-3-Hydroxytetradecanoyl-CoA + NAD+ <=> 3-Oxotetradecanoyl-CoA + NADH (R04739, EC 1.1.1.35). Catalysed by 3-hydroxyacyl-CoA dehydrogenase: AU15_05525.
(8) 3-Oxotetradecanoyl-CoA <=> Lauroyl-CoA + Acetyl-CoA. Lauroyl-CoA + Acetyl-CoA <=> CoA + 3-Oxotetradecanoyl-CoA (R03858, EC 2.3.1.16). Catalysed by acetyl-CoA acyltransferase: fadA.
(9) Lauroyl-CoA => 2-trans-Dodecenoyl-CoA. Lauroyl-CoA + FAD <=> 2-trans-Dodecenoyl-CoA + FADH2 (R03857, EC 1.3.8.7, 1.3.8.8, 1.3.99.-). Catalysed by acyl-CoA dehydrogenase: AU15_02635, AU15_15980, AU15_19525, AU15_20505; long-chain-acyl-CoA dehydrogenase: AU15_08575, AU15_13745; acyl-CoA dehydrogenase: AU15_05610.
(10) 2-trans-Dodecenoyl-CoA <=> (S)-3-Hydroxydodecanoyl-CoA. (S)-3-Hydroxydodecanoyl-CoA <=> 2-trans-Dodecenoyl-CoA + H2O (R04170, EC 4.2.1.17). Catalysed by enoyl-CoA hydratase: AU15_21970.
(11) (S)-3-Hydroxydodecanoyl-CoA <=> 3-Oxododecanoyl-CoA. (S)-3-Hydroxydodecanoyl-CoA + NAD+ <=> 3-Oxododecanoyl-CoA + NADH + H+ (R04741, EC 1.1.1.35). Catalysed by 3-hydroxyacyl-CoA dehydrogenase: AU15_05525.
(12) 3-Oxododecanoyl-CoA <=> Decanoyl-CoA + Acetyl-CoA. Decanoyl-CoA + Acetyl-CoA <=> CoA + 3-Oxododecanoyl-CoA (R04742, EC 2.3.1.16). Catalysed by acetyl-CoA acyltransferase: fadA.
(13) Decanoyl-CoA => trans-Dec-2-enoyl-CoA. Decanoyl-CoA + FAD <=> trans-Dec-2-enoyl-CoA + FADH2 (R04754, EC 1.3.8.7, 1.3.8.8, 1.3.99.-). Catalysed by acyl-CoA dehydrogenase: AU15_02635, AU15_15980, AU15_19525, AU15_20505; long-chain-acyl-CoA dehydrogenase: AU15_08575, AU15_13745; acyl-CoA dehydrogenase: AU15_05610.
(14) trans-Dec-2-enoyl-CoA <=> (S)-Hydroxydecanoyl-CoA. (S)-Hydroxydecanoyl-CoA <=> trans-Dec-2-enoyl-CoA + H2O (R04744, EC 4.2.1.17). Catalysed by enoyl-CoA hydratase: AU15_21970.
(15) (S)-Hydroxydecanoyl-CoA <=> 3-Oxodecanoyl-CoA. (S)-Hydroxydecanoyl-CoA + NAD+ <=> 3-Oxodecanoyl-CoA + NADH + H+ (R04743, EC 1.1.1.35). Catalysed by 3-hydroxyacyl-CoA dehydrogenase: AU15_05525.
(16) 3-Oxodecanoyl-CoA <=> Octanoyl-CoA + Acetyl-CoA. Octanoyl-CoA + Acetyl-CoA <=> CoA + 3-Oxodecanoyl-CoA (R03778, EC 2.3.1.16). Catalysed by acetyl-CoA acyltransferase: fadA.
(17) Octanoyl-CoA => trans-Oct-2-enoyl-CoA. Octanoyl-CoA + FAD <=> trans-Oct-2-enoyl-CoA + FADH2 (R03777, EC 1.3.8.7, 1.3.8.8, 1.3.99.-). Catalysed by acyl-CoA dehydrogenase: AU15_02635, AU15_15980, AU15_19525, AU15_20505; long-chain-acyl-CoA dehydrogenase: AU15_08575, AU15_13745; acyl-CoA dehydrogenase: AU15_05610.
(18) trans-Oct-2-enoyl-CoA <=> (S)-3-Hydroxyoctanoyl-CoA. (S)-3-Hydroxyoctanoyl-CoA <=> trans-Oct-2-enoyl-CoA + H2O (R04746, EC 4.2.1.17). Catalysed by enoyl-CoA hydratase: AU15_21970.
(19) (S)-3-Hydroxyoctanoyl-CoA <=> 3-Oxooctanoyl-CoA. (S)-3-Hydroxyoctanoyl-CoA + NAD+ <=> 3-Oxooctanoyl-CoA + NADH + H+ (R04745, EC 1.1.1.35). Catalysed by 3-hydroxyacyl-CoA dehydrogenase: AU15_05525.
(20) 3-Oxooctanoyl-CoA <=> Hexanoyl-CoA + Acetyl-CoA. Hexanoyl-CoA + Acetyl-CoA <=> CoA + 3-Oxooctanoyl-CoA (R04747, EC 2.3.1.16). Catalysed by acetyl-CoA acyltransferase: fadA.
(21) Hexanoyl-CoA => trans-Hex-2-enoyl-CoA. Hexanoyl-CoA + FAD <=> trans-Hex-2-enoyl-CoA + FADH2 (R04751, EC 1.3.8.7, 1.3.8.8, 1.3.99.-). Catalysed by acyl-CoA dehydrogenase: AU15_02635, AU15_15980, AU15_19525, AU15_20505; long-chain-acyl-CoA dehydrogenase: AU15_08575, AU15_13745; acyl-CoA dehydrogenase: AU15_05610.
(22) trans-Hex-2-enoyl-CoA <=> (S)-Hydroxyhexanoyl-CoA. (S)-Hydroxyhexanoyl-CoA <=> trans-Hex-2-enoyl-CoA + H2O (R04749, EC 4.2.1.17). Catalysed by enoyl-CoA hydratase: AU15_21970.
(23) (S)-Hydroxyhexanoyl-CoA <=> 3-Oxohexanoyl-CoA. (S)-Hydroxyhexanoyl-CoA + NAD+ <=> 3-Oxohexanoyl-CoA + NADH + H+ (R04748, EC 1.1.1.35). Catalysed by 3-hydroxyacyl-CoA dehydrogenase: AU15_05525.
(24) 3-Oxohexanoyl-CoA <=> Butanoyl-CoA + Acetyl-CoA. Acetyl-CoA + Butanoyl-CoA <=> CoA + 3-Oxohexanoyl-CoA (R01177, EC 2.3.1.16, 2.3.1.9). Catalysed by acetyl-CoA C-acetyltransferase: AU15_01005, AU15_01420, AU15_13750; acetyl-CoA acyltransferase: fadA.
(25) Butanoyl-CoA <=> Crotonoyl-CoA. Butanoyl-CoA + FAD <=> FADH2 + Crotonoyl-CoA (R01175, EC 1.3.8.7, 1.3.99.-). Catalysed by acyl-CoA dehydrogenase: AU15_02635, AU15_15980, AU15_19525, AU15_20505; acyl-CoA dehydrogenase: AU15_05610.
(26) Crotonoyl-CoA <=> (S)-3-Hydroxybutanoyl-CoA. (S)-3-Hydroxybutanoyl-CoA <=> Crotonoyl-CoA + H2O (R03026, EC 4.2.1.17). Catalysed by enoyl-CoA hydratase: AU15_21970.
(27) (S)-3-Hydroxybutanoyl-CoA <=> Acetoacetyl-CoA. (S)-3-Hydroxybutanoyl-CoA + NAD+ <=> Acetoacetyl-CoA + NADH + H+ (R01975, EC 1.1.1.35). Catalysed by 3-hydroxyacyl-CoA dehydrogenase: AU15_05525.
(28) Acetoacetyl-CoA <=> Acetyl-CoA. 2 Acetyl-CoA <=> CoA + Acetoacetyl-CoA (R00238, EC 2.3.1.16, 2.3.1.9). Catalysed by acetyl-CoA C-acetyltransferase: AU15_01005, AU15_01420, AU15_13750; acetyl-CoA acyltransferase: fadA.

## Further reactions
- Acetyl-[acyl-carrier protein] + Malonyl-[acyl-carrier protein] => Acetoacetyl-[acp]. Acetyl-[acyl-carrier protein] + Malonyl-[acyl-carrier protein] <=> Acetoacetyl-[acp] + CO2 + Acyl-carrier protein (R04355, EC 2.3.1.179). Catalysed by 3-oxoacyl-[acyl-carrier-protein] synthase II: AU15_10450.
- Acetoacetyl-[acp] => (3R)-3-Hydroxybutanoyl-[acyl-carrier protein]. (3R)-3-Hydroxybutanoyl-[acyl-carrier protein] + NADP+ <=> Acetoacetyl-[acp] + NADPH + H+ (R04533, EC 1.1.1.100). Catalysed by 3-oxoacyl-[acyl-carrier protein] reductase: fabG (AU15_01320), fabG (AU15_01415), fabG (AU15_10440).
- Butyryl-[acp] + Malonyl-[acyl-carrier protein] => 3-Oxohexanoyl-[acp]. Butyryl-[acp] + Malonyl-[acyl-carrier protein] <=> 3-Oxohexanoyl-[acp] + CO2 + Acyl-carrier protein (R04952, EC 2.3.1.179). Catalysed by 3-oxoacyl-[acyl-carrier-protein] synthase II: AU15_10450.
- 3-Oxohexanoyl-[acp] => (3R)-3-Hydroxyhexanoyl-[acyl-carrier protein]. (3R)-3-Hydroxyhexanoyl-[acyl-carrier protein] + NADP+ <=> 3-Oxohexanoyl-[acp] + NADPH + H+ (R04953, EC 1.1.1.100). Catalysed by 3-oxoacyl-[acyl-carrier protein] reductase: fabG.
- Hexanoyl-[acp] + Malonyl-[acyl-carrier protein] => 3-Oxooctanoyl-[acp]. Hexanoyl-[acp] + Malonyl-[acyl-carrier protein] <=> 3-Oxooctanoyl-[acp] + CO2 + Acyl-carrier protein (R04957, EC 2.3.1.179). Catalysed by 3-oxoacyl-[acyl-carrier-protein] synthase II: AU15_10450.
- 3-Oxooctanoyl-[acp] => (3R)-3-Hydroxyoctanoyl-[acyl-carrier protein]. (3R)-3-Hydroxyoctanoyl-[acyl-carrier protein] + NADP+ <=> 3-Oxooctanoyl-[acp] + NADPH + H+ (R04536, EC 1.1.1.100). Catalysed by 3-oxoacyl-[acyl-carrier protein] reductase: fabG.
- Octanoyl-[acp] + Malonyl-[acyl-carrier protein] => 3-Oxodecanoyl-[acp]. Octanoyl-[acp] + Malonyl-[acyl-carrier protein] <=> 3-Oxodecanoyl-[acp] + CO2 + Acyl-carrier protein (R04960, EC 2.3.1.179). Catalysed by 3-oxoacyl-[acyl-carrier-protein] synthase II: AU15_10450.
- 3-Oxodecanoyl-[acp] => (3R)-3-Hydroxydecanoyl-[acyl-carrier protein]. (3R)-3-Hydroxydecanoyl-[acyl-carrier protein] + NADP+ <=> 3-Oxodecanoyl-[acp] + NADPH (R04534, EC 1.1.1.100). Catalysed by 3-oxoacyl-[acyl-carrier protein] reductase: fabG.
- Decanoyl-[acp] + Malonyl-[acyl-carrier protein] => 3-Oxododecanoyl-[acp]. Decanoyl-[acp] + Malonyl-[acyl-carrier protein] <=> 3-Oxododecanoyl-[acp] + CO2 + Acyl-carrier protein (R04963, EC 2.3.1.179). Catalysed by 3-oxoacyl-[acyl-carrier-protein] synthase II: AU15_10450.
- 3-Oxododecanoyl-[acp] => (3R)-3-Hydroxydodecanoyl-[acyl-carrier protein]. (3R)-3-Hydroxydodecanoyl-[acyl-carrier protein] + NADP+ <=> 3-Oxododecanoyl-[acp] + NADPH + H+ (R04964, EC 1.1.1.100). Catalysed by 3-oxoacyl-[acyl-carrier protein] reductase: fabG.
- Dodecanoyl-[acyl-carrier protein] + Malonyl-[acyl-carrier protein] => 3-Oxotetradecanoyl-[acp]. Dodecanoyl-[acyl-carrier protein] + Malonyl-[acyl-carrier protein] <=> 3-Oxotetradecanoyl-[acp] + CO2 + Acyl-carrier protein (R04726, EC 2.3.1.179). Catalysed by 3-oxoacyl-[acyl-carrier-protein] synthase II: AU15_10450.
- 3-Oxotetradecanoyl-[acp] => (3R)-3-Hydroxytetradecanoyl-[acyl-carrier protein]. (3R)-3-Hydroxytetradecanoyl-[acyl-carrier protein] + NADP+ <=> 3-Oxotetradecanoyl-[acp] + NADPH + H+ (R04566, EC 1.1.1.100). Catalysed by 3-oxoacyl-[acyl-carrier protein] reductase: fabG.
- Tetradecanoyl-[acp] + Malonyl-[acyl-carrier protein] => 3-Oxohexadecanoyl-[acp]. Tetradecanoyl-[acp] + Malonyl-[acyl-carrier protein] <=> 3-Oxohexadecanoyl-[acp] + CO2 + Acyl-carrier protein (R04968, EC 2.3.1.179). Catalysed by 3-oxoacyl-[acyl-carrier-protein] synthase II: AU15_10450.
- 3-Oxohexadecanoyl-[acp] => (3R)-3-Hydroxypalmitoyl-[acyl-carrier protein]. (3R)-3-Hydroxypalmitoyl-[acyl-carrier protein] + NADP+ <=> 3-Oxohexadecanoyl-[acp] + NADPH + H+ (R04543, EC 1.1.1.100). Catalysed by 3-oxoacyl-[acyl-carrier protein] reductase: fabG.
- Acetyl-CoA => Malonyl-CoA. ATP + Acetyl-CoA + HCO3- <=> ADP + Orthophosphate + Malonyl-CoA (R00742, EC 6.4.1.2). Catalysed by acetyl-CoA carboxylase, biotin carboxylase subunit: AU15_02600; acetyl-CoA carboxylase carboxyl transferase subunit beta: AU15_07550; acetyl-CoA carboxylase biotin carboxyl carrier protein: AU15_02605.
- Acetyl-CoA + Malonyl-[acyl-carrier protein] => Acetoacetyl-[acp]. Acetyl-CoA + Malonyl-[acyl-carrier protein] <=> Acetoacetyl-[acp] + CoA + CO2 (R10707, EC 2.3.1.180). Catalysed by 3-oxoacyl-[acyl-carrier-protein] synthase III: AU15_15795.
- Hexadecanoic acid => Palmitoyl-CoA. ATP + Hexadecanoic acid + CoA <=> AMP + Palmitoyl-CoA + Diphosphate (R01280, EC 6.2.1.3). Catalysed by long-chain-fatty-acid---CoA ligase: AU15_06755, AU15_19510.
- Hexadecanoyl-[acp] => 3-Oxostearoyl-[acp]. Hexadecanoyl-[acp] + Malonyl-[acyl-carrier protein] <=> 3-Oxostearoyl-[acp] + Acyl-carrier protein + CO2 (R07762, EC 2.3.1.179). Catalysed by 3-oxoacyl-[acyl-carrier-protein] synthase II: AU15_10450.
- 3-Oxostearoyl-[acp] => (3R)-3-Hydroxyoctadecanoyl-[acyl-carrier protein]. 3-Oxostearoyl-[acp] + NADPH + H+ <=> (3R)-3-Hydroxyoctadecanoyl-[acyl-carrier protein] + NADP+ (R07763, EC 1.1.1.100). Catalysed by 3-oxoacyl-[acyl-carrier protein] reductase: fabG.
- Links Stearoyl-CoA and Oleoyl-CoA. Stearoyl-CoA + 2 Ferrocytochrome b5 + Oxygen + 2 H+ <=> Oleoyl-CoA + 2 Ferricytochrome b5 + 2 H2O (R02222, EC 1.14.19.1). Catalysed by stearoyl-CoA desaturase (Delta-9 desaturase): AU15_06055.
- Links Stearoyl-CoA and Oleoyl-CoA. Stearoyl-CoA + NADPH + H+ + Oxygen <=> Oleoyl-CoA + NADP+ + 2 H2O (R12048, EC 1.14.19.-). Catalysed by stearoyl-CoA 9-desaturase NADPH oxidoreductase: AU15_11895.

## Modules complete in this genome
- beta-Oxidation, acyl-CoA synthesis (M00086)
- beta-Oxidation (M00087)
